SRR9219910.asm1 (Gibbons-Lab/2021_microbiome_course_data): Phosphonate and phosphinate metabolism
Organism: an organism or community that the file does not name
3 reactions and 1 gene.
The model file names no subsystems; reactions are grouped by the subsystem or pathway that their identifiers have in BiGG, VMH, KEGG or MetaCyc, so a group may be only a fragment of its pathway.

- 2-Aminoethylphosphonate + Pyruvate <=> L-Alanine + Phosphonoacetaldehyde + H+ in the cytosol. 2 aminoethylphosphonate pyruvate transaminase, no gene assigned.
- NADH + O2 + Phosphonoacetaldehyde <=> H2O + NAD+ + Phosphonoacetate in the cytosol. Phosphonoaldehyde dehydrogenase   NADH, no gene assigned.
- H2O + Phosphonoacetate => Acetate + Phosphate in the cytosol. Phosphonoacetate hydrolase, encoded by k141_195_103.